Folate Metabolism in an organism or community that the file does not name
Subsystem of Xfm1158 (MetExplore/met4j), a genome-scale metabolic model of an organism or community that the file does not name. It holds 6 reactions and 8 genes.

reaction | equation | compartment | EC | gene rule | PMID
FOMETR | 5_Formyltetrahydrofolate + proton → 5 10 Methenyltetrahydrofolate + H2O | cytosol | 2.1.2.10 | XFCFBP8418_001390 | -
methylenetetrahydrofolate dehydrogenase NADP | Nicotinamide adenine dinucleotide phosphate + 5 10 Methylenetetrahydrofolate ⇌ 5 10 Methenyltetrahydrofolate + Nicotinamide adenine dinucleotide phosphate reduced | cytosol | 1.5.1.5 | XFCFBP8418_004790 | -
methenyltetrahydrofolate_cyclohydrolase | 5 10 Methenyltetrahydrofolate + H2O ⇌ 10_Formyltetrahydrofolate + proton | cytosol | 3.5.4.9 | XFCFBP8418_004790 | -
formyltetrahydrofolate_deformylase | H2O + 10_Formyltetrahydrofolate → proton + 5 6 7 8 Tetrahydrofolate + Formate | cytosol | 3.5.1.10 | XFCFBP8418_017820 | -
Glycine Cleavage System | 5 6 7 8 Tetrahydrofolate + Nicotinamide adenine dinucleotide + Glycine → Nicotinamide adenine dinucleotide reduced + Carbon dioxide + Ammonium + 5 10 Methylenetetrahydrofolate | cytosol | 1.4.4.2, 1.8.1.4, 2.1.2.10 | XFCFBP8418_003740 and XFCFBP8418_015770 and XFCFBP8418_010560 and XFCFBP8418_015760 | -
5 10 methylenetetrahydrofolate reductase NADH | Nicotinamide adenine dinucleotide reduced + 2 proton + 5 10 Methylenetetrahydrofolate → Nicotinamide adenine dinucleotide + 5_Methyltetrahydrofolate | cytosol | 1.5.1.20 | XFCFBP8418_023810 | -